One subsystem of AGORA2 Escherichia coli MS 84 1, a genome-scale metabolic model of Escherichia coli MS 84 1, version 2.01: 20 reactions and 23 genes.

1. Lysine biosynthesis AAA pathway 2/AcetylCoA to Lysine
   N2-Acetyl-L-aminoadipyl-delta-phosphate + NADPH => N2-Acetyl-L-aminoadipate semialdehyde + NADP+ + phosphate  (cytosol)
   Genes: WP_000799956.1 or WP_001289162.1 or HMPREF9536_RS01985

2. N2-(D-1-carboxylethyl)-L-lysine:NADP+ oxidoreductase (L-lysine-forming)
   H2O + Lysopine + NADP+ <=> H+ + L-lysine + NADPH + Pyruvate  (cytosol)
   Genes: WP_001295331.1 or HMPREF9536_RS18435

3. Lysine 2,3-aminomutase (EC 5.4.3.2)
   L-lysine <=> (3S)-3,6-Diaminohexanoate  (cytosol)
   Genes: HMPREF9536_RS08025

4. lysine decarboxylase, EC 4.1.1.18
   H+ + L-lysine => 1,5-Diaminopentane + CO2  (cytosol)
   Genes: (WP_001295380.1 or WP_000978681.1) or HMPREF9536_RS06060 or HMPREF9536_RS23860

5. Cadaverine aminotranferase
   1,5-Diaminopentane + 2-Oxoglutarate => L-glutamate + H2O + H+ + Piperideine  (cytosol)

6. 5-aminopentanoate:2-oxoglutarate aminotransferase, EC 2.6.1.48
   5-Aminopentanoate + 2-Oxoglutarate <=> L-glutamate + 5-Oxopentanoate  (cytosol)

7. succinyldiaminopimelate transaminase, EC 2.6.1.17
   2-Oxoglutarate + N-Succinyl-LL-2,6-diaminoheptanedioate <=> L-glutamate + N-Succinyl-2-L-amino-6-oxoheptanedioate  (cytosol)
   Genes: 749533.3.4975_8.peg

8. glutarate-semialdehyde:NAD+ oxidoreductase, EC 1.2.1.20
   H2O + NAD+ + 5-Oxopentanoate <=> Glutarate + 2 H+ + NADH  (cytosol)

9. glutaryl-CoA synthetase, EC 6.2.1.6
   ATP + CoA + Glutarate => ADP + glutaryl-CoA(5-) + phosphate  (cytosol)

10. Piperideine dehydrogenase, EC 1.5.1
   2 H2O + NAD+ + Piperideine => 5-Aminopentanoate + H+ + NADH  (cytosol)

11. Lysine racemase
   L-lysine <=> D-lysine  (cytosol)
   Genes: HMPREF9536_RS15355 or HMPREF9536_RS16750

12. 4-hydroxy-tetrahydrodipicolinate synthase
   L-Aspartate 4-semialdehyde + Pyruvate <=> 4-hydroxy-tetrahydrodipicolinate + H2O + H+  (cytosol)
   Genes: 749533.3.1547.peg

13. 4-hydroxy-tetrahydrodipicolinate reductase
   4-hydroxy-tetrahydrodipicolinate + H+ + NADH <=> H2O + NAD+ + 2,3,4,5-Tetrahydrodipicolinate  (cytosol)
   Genes: 749533.3.3309.peg

14. tetrahydrodipicolinate succinylase, EC 2.3.1.117
   H2O + Succinyl-CoA + 2,3,4,5-Tetrahydrodipicolinate => CoA + N-Succinyl-2-L-amino-6-oxoheptanedioate  (cytosol)
   Genes: 749533.3.184.peg

15. N-acetyl-L,L-diaminopimelate deacetylase, EC 3.5.1.47
   H2O + N6-Acetyl-LL-2,6-diaminoheptanedioate <=> LL-2,6-Diaminoheptanedioate + Acetate  (cytosol)
   Genes: 749533.3.2054_17.peg

16. diaminopimelate epimerase, EC 5.1.1.7
   LL-2,6-Diaminoheptanedioate <=> meso-2,6-Diaminoheptanedioate  (cytosol)
   Genes: WP_001160654.1 or HMPREF9536_RS15520

17. diaminopimelate decarboxylase, EC 4.1.1.20
   meso-2,6-Diaminoheptanedioate + H+ => CO2 + L-lysine  (cytosol)
   Genes: 749533.3.2068_22.peg or 749533.3.353_21.peg

18. HMR 6975, EC 2.1.1.43
   S-Adenosyl-L-methionine + Peptidyl-L-lysine => Protein N6-Methyl-L-Lysine + S-Adenosyl-L-homocysteine  (cytosol)
   Genes: HMPREF9536_RS17275

19. S-Adenosyl-L-Methionine:Cytochrome-C-L-Lysine N6-Methyltransferase, EC 2.1.1.43
   Protein N6-Methyl-L-Lysine + S-Adenosyl-L-methionine => Protein N6,N6-dimethyl-L-lysine + S-Adenosyl-L-homocysteine  (cytosol)
   Genes: HMPREF9536_RS17275

20. succinyl-diaminopimelate desuccinylase, EC 3.5.1.18
   H2O + N-Succinyl-LL-2,6-diaminoheptanedioate => LL-2,6-Diaminoheptanedioate + Succinate  (cytosol)
   Genes: 749533.3.1537.peg

Subsystem: Lysine metabolism